# Cationic antimicrobial peptide (CAMP) resistance - Staphylococcus aureus subsp. aureus MW2 (CA-MRSA)
KEGG pathway sam01503
Organism: Staphylococcus aureus subsp. aureus MW2 (CA-MRSA) (Prokaryotes > Bacteria > Bacilli > Staphylococcus)
Projected from a reference pathway through KEGG orthologs, so not all of it need apply to this organism.
Class: Human Diseases > Drug resistance: antimicrobial

Cationic antimicrobial peptides (CAMPs) play an important role in host defense against microbial infection and are key components of the innate immune response. These are found among all classes of life ranging from prokaryotes to humans. In addition to the natural peptides, thousands of synthetic variants have been produced. CAMPs weaken the integrity of the bacterial inner and outer membranes and subsequently kill bacterial cells. On the other hand, bacteria have developed a number of mechanisms against CAMPs. These resistance mechanisms include decreased affinity to CAMPs by substitution of anionic cell surface constituents with cationic molecules; biosynthesis and crosslinking of cell envelope components; external trapping mechanisms that bind or neutralize the CAMPs by direct secretion of proteins, or the release of CAMPs binding molecules from the host cell surface; membrane efflux pumps; and production of peptidases.

Interactions and regulation (reference wiring, genes placed by orthology):
- Key: -> activation, -| inhibition, => induced expression, =| repressed expression, --- binding, -+- dissociation, ..> indirect effect, -/- lost interaction, ... state change.
- sak -| Defensin alpha-1
- Polymyxin B (INN) -> ORFID:MW0622
- ORFID:MW0622 -> ORFID:MW0621
- ORFID:MW0621 => dltA; dltB; dltC; dltD; fmtC; vraF; vraG
- dltD --- dltB
- aur -| LL-37
- vraG --- vraF
- dltC --- D-Alanine

Genes:
- MW1582: N-acetylmuramoyl-L-alanine amidase [K01448; EC 3.5.1.28]
- ORFID:MW1670 (MW1670): hypothetical protein, similar to serine proteinase Do, heat-shock protein htrA [K04771; EC 3.4.21.107]
- ORFID:MW0622 (MW0622): hypothetical protein, similar to two-component sensor histidine kinase [K19077; EC 2.7.13.3]
- ORFID:MW0621 (MW0621): hypothetical protein, similar to two-component response regulator [K19078]
- dltA (MW0814): D-alanine-D-alanyl carrier protein ligase [K03367; EC 6.1.1.13]
- dltB (MW0815): DltB membrane protein [K03739]
- dltC (MW0816): D-alanyl carrier protein [K14188; EC 6.1.1.13]
- dltD (MW0817): poly D-alanine transfer protein [K03740]
- fmtC (MW1247): oxacillin resistance-related FmtC protein [K14205; EC 2.3.2.3]
- vraF (MW0623): ABC transporter ATP-binding protein [K19079]
- vraG (MW0624): ABC transporter permease [K19080]
- sak (MW1885): STAPHYLOKINASE PRECURSOR [K14198]
- aur (MW2558): zinc metalloproteinase aureolysin [K01401; EC 3.4.24.29]

Modules complete in this genome:
- Cationic antimicrobial peptide (CAMP) resistance, dltABCD operon (M00725)
- Cationic antimicrobial peptide (CAMP) resistance, lysyl-phosphatidylglycerol (L-PG) synthase MprF (M00726)
- Cationic antimicrobial peptide (CAMP) resistance, VraFG transporter (M00730)
